gmx (ericamanga/SoybeanSeedModel): Reactions with no subsystem (part 9 of 15)
Organism: an organism or community that the file does not name
2664 reactions and 6118 genes.

- H+ + NADPH + oxygen + beta;-amyrin → NADP+ + H2O + sophoradiol in the cytosol. RXN-8083, no gene assigned.
- NADP+ + diphosphate + squalene → H+ + NADPH + presqualene diphosphate in the cytosol. RXN66_281_NADP_c, encoded by GLYMA.05G113900 or GLYMA.11G112000 or GLYMA.12G038200.
- H+ + NADH + 2 (2E,6E)-farnesyl diphosphate → NAD + 2 diphosphate + squalene in the cytosol. RXN-13162, encoded by GLYMA.05G113900 or GLYMA.11G112000 or GLYMA.12G038200.
- (2E,6E)-farnesyl diphosphate → diphosphate + alpha;-copaene in the cytosol. RXN-8416, encoded by GLYMA.12G138800.
- (2E,6E)-farnesyl diphosphate → diphosphate + (E)-beta;-farnesene in the cytosol. RXN-8422, encoded by GLYMA.12G179500.
- (2E,6E)-farnesyl diphosphate → diphosphate + (E,E)-germacrene B in the cytosol. RXN-8553, no gene assigned.
- (2E,6E)-farnesyl diphosphate → diphosphate + germacrene C in the cytosol. RXN-8561, no gene assigned.
- (2E,6E)-farnesyl diphosphate → diphosphate + (-)-germacrene D in the cytosol. RXN-8562, encoded by GLYMA.12G216200 or GLYMA.13G285100 or GLYMA.U032900 or GLYMA.13G285200 or GLYMA.12G138600 or GLYMA.12G140600 or GLYMA.12G138100 or GLYMA.13G099100.
- (2E,6E)-farnesyl diphosphate → diphosphate + (E,E)-alpha;-farnesene in the cytosol. RXN-8574, encoded by GLYMA.13G183600 or GLYMA.07G192800 or GLYMA.06G291800 or GLYMA.13G321100 or GLYMA.12G179500.
- H2O + (2E,6E)-farnesyl diphosphate → diphosphate + (3S,6E)-nerolidol in the cytosol. RXN-8616, encoded by GLYMA.08G061600 or GLYMA.07G187700 or GLYMA.07G187600 or GLYMA.13G250400.
- H+ + NADPH + oxygen + (3S,6E)-nerolidol → NADP+ + 2 H2O + (3E)-4,8-dimethylnona-1,3,7-triene + but-1-en-3-one in the cytosol. RXN-11911, no gene assigned.
- H2O + (2E,6E)-farnesyl diphosphate → diphosphate + (1E,4S,5E,7R)-germacra-1(10),5-dien-11-ol in the cytosol. RXN-8648, encoded by GLYMA.13G099100 or GLYMA.12G140600 or GLYMA.12G138600 or GLYMA.12G138100 or GLYMA.13G285200.
- (2E,6E)-farnesyl diphosphate → diphosphate + (Z,E)-alpha;-farnesene in the cytosol. RXN-8931, encoded by GLYMA.12G179500.
- (2E,6E)-farnesyl diphosphate → diphosphate + (+)-germacrene D in the cytosol. RXN-8939, no gene assigned.
- (2E,6E)-farnesyl diphosphate + 5 DELTA3-ISOPENTENYL-PP_c → 5 diphosphate + all-trans-octaprenyl diphosphate in the cytosol. RXN-8992, encoded by GLYMA.13G262200 or GLYMA.15G243100.
- (2E,6E)-farnesyl diphosphate + 4 DELTA3-ISOPENTENYL-PP_c → 4 diphosphate + all-trans-heptaprenyl diphosphate in the cytosol. TRANS-HEXAPRENYLTRANSTRANSFERASE-RXN, encoded by GLYMA.02G226200 or GLYMA.14G193000 or GLYMA.14G193100 or GLYMA.13G262200 or GLYMA.15G243100.
- (2E,6E)-farnesyl diphosphate + 3 DELTA3-ISOPENTENYL-PP_c → 3 diphosphate + all-trans-hexaprenyl diphosphate in the cytosol. TRANS-PENTAPRENYLTRANSFERASE-RXN, encoded by GLYMA.13G262200 or GLYMA.15G243100.
- 2 (2E,6E)-farnesyl diphosphate → presqualene diphosphate + diphosphate in the cytosol. RXN_12263_c, encoded by GLYMA.11G112000 or GLYMA.12G038200 or GLYMA.05G113900 or GLYMA.11G112000 or GLYMA.12G038200.
- H2O + CTP → H+ + phosphate + CDP in the cytosol. RXN-12195, encoded by GLYMA.01G158800.
- 2 H2O + CTP → 2 H+ + 2 phosphate + CMP in the cytosol. RXN-12200, no gene assigned.
- CTP + phytol → H+ + CDP + phytyl monophosphate in the cytosol. RXN-7683, encoded by GLYMA.10G200500 or GLYMA.20G190100.
- H2O + CTP → H+ + diphosphate + CMP in the cytosol. RXN0-383, encoded by GLYMA.06G197800 or GLYMA.05G023900 or GLYMA.05G101400 or GLYMA.03G089400 or GLYMA.U013500.
- H+ + CTP + dipalmitoyl phosphatidate → diphosphate + CDP-1,2-dipalmitoylglycerol in the cytosol. RXNQT-4386, encoded by GLYMA.11G161400 or GLYMA.18G055100.
- H+ + CTP + 1-18:1-2-18:1-phosphatidate → diphosphate + CDP-1-18:1(9Z)-2-18:1(9Z)-glycerol in the cytosol. RXNQT-4387, encoded by GLYMA.11G161400 or GLYMA.18G055100.
- H2O + L-glutamine → L-glutamate + ammonium in the cytosol. GLUTAMIN-RXN, encoded by GLYMA.13G328600 or GLYMA.15G045100 or GLYMA.03G128300 or GLYMA.19G130800 or GLYMA.16G089200 or GLYMA.20G025400 or GLYMA.09G131000 or GLYMA.20G057200 or GLYMA.04G171000 or GLYMA.01G116100 or GLYMA.01G112800 or GLYMA.05G188500 or GLYMA.13G225000 or GLYMA.11G171400 or GLYMA.06G150000 or GLYMA.15G087200 or GLYMA.03G060100 or GLYMA.11G240200 or GLYMA.04G216000 or GLYMA.20G148800 or GLYMA.18G017200 or GLYMA.11G170300 or GLYMA.18G061100 or GLYMA.14G195000 or GLYMA.02G228100.
- H2O + ATP + L-glutamine + XMP → 2 H+ + L-glutamate + diphosphate + GMP + AMP in the cytosol. GMP-SYN-GLUT-RXN, encoded by GLYMA.08G015000 or GLYMA.05G208400.
- ATP + GMP → ADP + GDP in the cytosol. GUANYL-KIN-RXN, encoded by GLYMA.08G237000 or GLYMA.19G141200 or GLYMA.10G100800 or GLYMA.13G210400 or GLYMA.03G138200 or GLYMA.02G182400 or GLYMA.15G102400.
- H2O + GMP → phosphate + guanosine in the cytosol. GMP 5'-nucleotidase, encoded by GLYMA.17G250700 or GLYMA.06G031900.
- H+ + H2O + guanosine → ammonium + xanthosine in the cytosol. GUANOSINE-DEAMINASE-RXN, no gene assigned.
- S-adenosyl-L-methionine + xanthosine → H+ + S-adenosyl-L-homocysteine + 7-methylxanthosine in the cytosol. RXN-7596, encoded by GLYMA.09G254200 or GLYMA.09G253900 or GLYMA.04G010900 or GLYMA.18G238900 or GLYMA.03G042300 or GLYMA.18G239100 or GLYMA.18G239000 or GLYMA.09G254000.
- H2O + xanthosine → D-ribofuranose + xanthine in the cytosol. RXN0-363, encoded by GLYMA.03G193800 or GLYMA.19G193700 or GLYMA.04G126900.
- phosphate + xanthosine → alpha;-D-ribose-1-phosphate + xanthine in the cytosol. xanthosine phosphorylase, no gene assigned.
- ATP + guanosine → H+ + ADP + GMP in the cytosol. GUANOSINEKIN-RXN, no gene assigned.
- H2O + guanosine → D-ribofuranose + guanine in the cytosol. guanosine hydrolase, no gene assigned.
- H+ + H2O + guanine → ammonium + xanthine in the cytosol. GUANINE-DEAMINASE-RXN, encoded by GLYMA.08G151200 or GLYMA.04G156500 or GLYMA.17G042400 or GLYMA.13G117500 or GLYMA.09G080100 or GLYMA.15G186100 or GLYMA.10G160200 or GLYMA.20G228200.
- 5-phospho-alpha;-D-ribose 1-diphosphate + guanine → diphosphate + GMP in the cytosol. GUANPRIBOSYLTRAN-RXN, encoded by GLYMA.10G220400 or GLYMA.20G171100.
- phosphate + guanosine → alpha;-D-ribose-1-phosphate + guanine in the cytosol. guanosine phosphorylase, no gene assigned.
- H2O + ATP + L-glutamine + nicotinate adenine dinucleotide → NAD + H+ + L-glutamate + diphosphate + AMP in the cytosol. NAD-SYNTH-GLN-RXN, encoded by GLYMA.05G219500 or GLYMA.08G025800.
- hydrogen cyanide + 3-mercaptopyruvate → H+ + pyruvate + thiocyanate in the cytosol. MERCAPYSTRANS-RXN, encoded by GLYMA.08G167100 or GLYMA.15G260300.
- hydrogen cyanide + thiosulfate → 2 H+ + Sulfite + thiocyanate in the cytosol. THIOSULFATE-SULFURTRANSFERASE-RXN, encoded by GLYMA.02G047000 or GLYMA.11G082300 or GLYMA.16G126500 or GLYMA.01G161500 or GLYMA.08G167100 or GLYMA.15G260300.
- 2 H+ + H2O + urea → CO2 + 2 ammonium in the cytosol. UREASE-RXN, encoded by GLYMA.08G103000 or GLYMA.11G248700 or GLYMA.05G146000.
- H2O + agmatine → ammonium + N-carbamoylputrescine in the cytosol. AGMATINE-DEIMINASE-RXN, encoded by GLYMA.17G083400.
- 2 H+ + H2O + N-carbamoylputrescine → CO2 + ammonium + putrescine in the cytosol. N-CARBAMOYLPUTRESCINE-AMIDASE-RXN, encoded by GLYMA.12G185700 or GLYMA.08G074800 or GLYMA.13G315800.
- H+ + ATP + L-arginine + tRNAarg → diphosphate + AMP + L-arginyl-tRNAarg in the cytosol. ARGININE--TRNA-LIGASE-RXN, encoded by GLYMA.10G102900 or GLYMA.01G006400 or GLYMA.01G006100 or GLYMA.07G125400 or GLYMA.10G102800.
- L-arginyl-tRNAarg + Protein-polymerisation-cost_c + Protein-processing-cost_c + Protein-tranlocation-cost_c → tRNAarg in the cytosol. pARG_biomass, no gene assigned.
- 2 H+ + 2 NADPH + 2 oxygen + 2 L-arginine → 2 NADP+ + 2 H2O + 2 Nomega;-hydroxy-L-arginine in the cytosol. RXN-13564, encoded by GLYMA.19G133900 or GLYMA.11G101800 or GLYMA.03G132000 or GLYMA.09G224600 or GLYMA.12G012400.
- NADPH + 2 oxygen + 2 Nomega;-hydroxy-L-arginine → H+ + NADP+ + 2 H2O + 2 L-citrulline + 2 nitric oxide in the cytosol. RXN-13565, encoded by GLYMA.19G133900 or GLYMA.11G101800 or GLYMA.03G132000 or GLYMA.09G224600 or GLYMA.12G012400.
- H+ + ATP + L-Tryptophan + TRP-tRNAs_c → diphosphate + AMP + L-tryptophanyl-tRNAtrp in the cytosol. TRYPTOPHAN--TRNA-LIGASE-RXN, encoded by GLYMA.03G108900 or GLYMA.04G086500 or GLYMA.13G008200 or GLYMA.06G088000.
- Protein-polymerisation-cost_c + Protein-processing-cost_c + Protein-tranlocation-cost_c + L-tryptophanyl-tRNAtrp → TRP-tRNAs_c in the cytosol. pTRP_biomass, no gene assigned.
- 2-oxoglutarate + L-Tryptophan → L-glutamate + indole-3-pyruvate in the cytosol. TRYPTOPHAN-AMINOTRANSFERASE-RXN, encoded by GLYMA.17G086500 or GLYMA.02G037600 or GLYMA.06G179000 or GLYMA.05G040400 or GLYMA.04G186700 or GLYMA.01G027400.
- H2O + 1-O-methylsalicylate → H+ + salicylate + methanol in the cytosol. RXNQT-4366, encoded by GLYMA.02G063300 or GLYMA.02G063400 or GLYMA.02G063500 or GLYMA.16G145200 or GLYMA.02G062900 or GLYMA.02G063100 or GLYMA.16G145100 or GLYMA.02G063000 or GLYMA.02G063200.
- NAD+ + coenzyme A + 2-OXOBUTANOATE_m → NADH + CO2 + propanoyl-CoA in the mitochondrion. 1.2.7.1-Pyruvic-ferredoxin-oxidoredutase, no gene assigned.
- H+ + NADH + METHYLENE-THF_c → NAD + 5-METHYL-THF_c in the cytosol. 1_5_1_20_RXN_c, encoded by GLYMA.06G325300 or GLYMA.04G256100.
- NADP+ + thiomorpholine-3-carboxylate → 2 H+ + NADPH + 3,4-dehydrothiomorpholine-3-carboxylate in the cytosol. 1.5.1.25-RXN, encoded by GLYMA.20G163100 or GLYMA.10G230300.
- NAD + thiomorpholine-3-carboxylate → 2 H+ + NADH + 3,4-dehydrothiomorpholine-3-carboxylate in the cytosol. 1.5.1.25-RXN, encoded by GLYMA.20G163100 or GLYMA.10G230300.
- oxygen + H2O + S-prenyl-L-cysteine → hydrogen peroxide + L-cysteine + 3-methyl-2-butenal in the cytosol. 1.8.3.5-RXN, encoded by GLYMA.06G155700.
- H2O + methyl-2-alpha;-L-fucopyranosyl-beta;-D-galactoside → methyl-beta;-D-galactoside + L-fucopyranose in the cytosol. 12-ALPHA-L-FUCOSIDASE-RXN, encoded by GLYMA.10G260800 or GLYMA.20G130400 or GLYMA.01G243600 or GLYMA.10G260900 or GLYMA.04G112000.
- L-fucopyranose + ATP → H+ + ADP + beta;-L-fucose 1-phosphate in the cytosol. FUCOKINASE-RXN, encoded by GLYMA.19G257700 or GLYMA.03G259000.
- aldehydo-L-fucose ⇌ L-fucopyranose in the cytosol. RXN-14813, no gene assigned.
- H2O + 2-carboxy-D-arabinitol 1-phosphate → 2-carboxy-D-arabinitol + phosphate in the cytosol. 2-CARBOXY-D-ARABINITOL-1-PHOSPHATASE-RXN, encoded by GLYMA.12G085900 or GLYMA.11G188800 or GLYMA.15G073900 or GLYMA.13G239400.
- H+ + NADH + oxygen + 2-hydroxybiphenyl → NAD + H2O + biphenyl-2, 3-diol in the cytosol. 2-HYDROXYBIPHENYL-3-MONOOXYGENASE-RXN, encoded by GLYMA.11G248400 or GLYMA.18G008800.
- NAD+ + coenzyme A + 2K-ADIPATE_m → NADH + CO2 + GLUTARYL-COA_m in the mitochondrion. 2_KETO_ADIPATE_DEHYDROG_RXN_m, no gene assigned.
- H+ + GLUTARYL-COA_m + FAD → FADH2 + GLUTACONYL-COA_m in the mitochondrion. GLUTARYL_COA_DEHYDROG_RXN_m, no gene assigned.
- H+ + NADPH + oxygen + 2-octaprenylphenol → NADP+ + H2O + 3-(all-trans-octaprenyl)benzene-1,2-diol in the cytosol. 2-OCTAPRENYLPHENOL-HYDROX-RXN, encoded by GLYMA.08G345200.
- ATP + D-myo-inositol (1,4,5)-trisphosphate → H+ + ADP + D-myo-inositol (1,4,5,6)-tetrakisphosphate in the cytosol. inositol-polyphosphate multikinase, encoded by GLYMA.12G240900.
- ATP + D-myo-inositol (1,4,5,6)-tetrakisphosphate → H+ + ADP + D-myo-inositol 1,3,4,5,6-pentakisphosphate in the cytosol. inositol-polyphosphate multikinase, encoded by GLYMA.12G240900.
- ATP + D-myo-inositol (1,4,5,6)-tetrakisphosphate → H+ + ADP + D-myo-inositol (1,2,4,5,6)-pentakisphosphate in the cytosol. RXN-7182, encoded by GLYMA.04G030000 or GLYMA.14G072200 or GLYMA.06G030100.
- (2R,3S)-2,3-dimethylmalate → pyruvate + propanoate in the cytosol. 23-DIMETHYLMALATE-LYASE-RXN, encoded by GLYMA.18G299700 or GLYMA.08G362200.
- coenzyme A + ATP + propanoate → diphosphate + AMP + propanoyl-CoA in the cytosol. PROPIONATE--COA-LIGASE-RXN, no gene assigned.
- NAD + propanoyl-CoA → H+ + NADH + acryloyl-CoA in the cytosol. acrylyl-CoA reductase (NADH), encoded by GLYMA.06G270300 or GLYMA.10G187300 or GLYMA.20G203200 or GLYMA.12G134400.
- H+ + NADH + oxygen + 3-hydroxybenzoate → NAD + H2O + gentisate in the cytosol. 3-HYDROXYBENZOATE-6-MONOOXYGENASE-RXN, encoded by GLYMA.14G127300 or GLYMA.10G282300.
- NAD + 3-HYDROXY-PROPIONATE_c → H+ + NADH + malonate semialdehyde in the cytosol. 3-HYDROXYPROPIONATE-DEHYDROGENASE-RXN, no gene assigned.
- NADP+ + a (3R)-3-hydroxyacyl-[acyl-carrier protein] → H+ + NADPH + a 3-oxoacyl-[acp] in the cytosol. 3-OXOACYL-ACP-REDUCT-RXN, encoded by GLYMA.18G009200 or GLYMA.03G006500 or GLYMA.09G143100 or GLYMA.08G102100 or GLYMA.11G248000 or GLYMA.02G159200 or GLYMA.02G157200.
- H2O + 3-oxoadipate enol lactone → H+ + 3-oxoadipate in the cytosol. 3-OXOADIPATE-ENOL-LACTONASE-RXN, encoded by GLYMA.06G083100.
- H+ + 3-oxo-dodecanoate → CO2 + 2-undecanone in the cytosol. 3-OXOLAURATE-DECARBOXYLASE-RXN, encoded by GLYMA.07G117900 or GLYMA.07G118000 or GLYMA.11G059500 or GLYMA.01G182700 or GLYMA.11G059400 or GLYMA.01G181300.
- H2O + polyneuridine aldehyde → CO2 + 16-epivellosimine + methanol in the cytosol. 3.1.1.78-RXN, encoded by GLYMA.05G083600 or GLYMA.02G063600.
- 16-epivellosimine ⇌ vellosimine in the cytosol. RXN-8225, no gene assigned.
- H2O + an oleoyl-[acp] → H+ + a holo-[acyl-carrier protein] + oleate in the cytosol. 3.1.2.14-RXN, encoded by GLYMA.08G349200 or GLYMA.17G120400 or GLYMA.06G168000 or GLYMA.05G012300 or GLYMA.04G151600 or GLYMA.06G168100 or GLYMA.06G211300 or GLYMA.04G197400 or GLYMA.20G122900 or GLYMA.04G197500 or GLYMA.10G268200 or GLYMA.18G167300.
- H+ + NADPH + oxygen + oleate → NADP+ + H2O + 18-hydroxyoleate in the cytosol. oleate omega;-hydroxylase, encoded by GLYMA.14G192500 or GLYMA.11G175900 or GLYMA.03G008100 or GLYMA.07G069500 or GLYMA.03G129200 or GLYMA.11G212000 or GLYMA.10G068500 or GLYMA.11G185700 or GLYMA.03G193500 or GLYMA.12G087200.
- NADP+ + 18-hydroxyoleate → H+ + NADPH + 18-oxo-oleate in the cytosol. RXN-2121, encoded by GLYMA.U040400 or GLYMA.17G132100 or GLYMA.11G026800 or GLYMA.07G009900 or GLYMA.01G048900 or GLYMA.01G048800 or GLYMA.05G050100 or GLYMA.10G239800 or GLYMA.20G154800 or GLYMA.08G193100 or GLYMA.U040500 or GLYMA.13G350300 or GLYMA.02G108400 or GLYMA.15G024200.
- NADP+ + H2O + 18-oxo-oleate → 2 H+ + NADPH + alpha;,omega;-9Z-octadecenedioate in the cytosol. RXN-2122, no gene assigned.
- coenzyme A + ATP + oleate → diphosphate + AMP + oleoyl-CoA in the cytosol. RXN-9644, encoded by GLYMA.11G017900 or GLYMA.01G225200 or GLYMA.05G216600 or GLYMA.10G010800 or GLYMA.13G010100 or GLYMA.12G146300 or GLYMA.03G221400 or GLYMA.11G122500 or GLYMA.20G060100 or GLYMA.19G059400 or GLYMA.14G149700 or GLYMA.13G079900 or GLYMA.07G161900 or GLYMA.07G116200 or GLYMA.12G047400 or GLYMA.03G092900 or GLYMA.08G022400 or GLYMA.06G112900 or GLYMA.20G143900 or GLYMA.20G060300 or GLYMA.19G218300 or GLYMA.15G220900 or GLYMA.20G007900 or GLYMA.05G087900 or GLYMA.02G010300 or GLYMA.10G249700 or GLYMA.10G092900.
- H2O + a dodecanoyl-[acp] → H+ + a holo-[acyl-carrier protein] + laurate in the cytosol. 3.1.2.21-RXN, no gene assigned.
- H+ + NADPH + oxygen + laurate → NADP+ + H2O + omega;-hydroxylaurate in the cytosol. laurate hydroxylase, encoded by GLYMA.12G160400.
- H+ + NADH + oxygen + laurate → NAD + H2O + omega;-hydroxylaurate in the cytosol. RXN-11336, no gene assigned.
- H+ + NADPH + oxygen + laurate → NADP+ + H2O + omega;-1 laurate in the cytosol. RXN-11340, encoded by GLYMA.03G189900 or GLYMA.10G296400.
- H2O + D-myo-inositol (1,4,5)-trisphosphate → phosphate + D-myo-inositol (1,4)-bisphosphate in the cytosol. 3.1.3.56-RXN, encoded by GLYMA.17G000600 or GLYMA.07G273800 or GLYMA.14G148400 or GLYMA.16G161500 or GLYMA.07G107000 or GLYMA.20G033400 or GLYMA.11G007800 or GLYMA.01G200500 or GLYMA.13G132700 or GLYMA.17G178700 or GLYMA.02G078700 or GLYMA.11G041600 or GLYMA.17G247600 or GLYMA.03G081200 or GLYMA.09G285200 or GLYMA.08G093200 or GLYMA.10G221000 or GLYMA.20G170500 or GLYMA.05G070400 or GLYMA.09G074600 or GLYMA.01G235300 or GLYMA.15G253900 or GLYMA.14G077900 or GLYMA.20G148600 or GLYMA.20G000800 or GLYMA.05G180400 or GLYMA.17G153000.
- H2O + D-myo-inositol (1,4)-bisphosphate → phosphate + 1D-myo-inositol 4-monophosphate in the cytosol. 3.1.3.57-RXN, encoded by GLYMA.05G132200 or GLYMA.08G086800 or GLYMA.13G247100.
- H2O + 1D-myo-inositol 4-monophosphate → phosphate + myo-inositol in the cytosol. RXN-10952, no gene assigned.
- H2O + (9S,10S)-10-hydroxy-9-(phosphonooxy) octadecanoate → phosphate + (9S,10S)-9,10-dihydroxyoctadecanoate in the cytosol. 3.1.3.76-RXN, encoded by GLYMA.12G071800 or GLYMA.15G011400 or GLYMA.13G362400 or GLYMA.U020700 or GLYMA.02G056400.
- H2O + N4-(beta;-N-acetyl-D-glucosaminyl)-L-asparagine → H+ + N-acetyl-beta;-glucosaminylamine + L-aspartate in the cytosol. 3.5.1.26-RXN, encoded by GLYMA.14G148200 or GLYMA.06G317300.
- H2O + (R)-mandelamide → (R)-mandelate + ammonium in the cytosol. 3.5.1.86-RXN, encoded by GLYMA.08G106100.
- H2O + P1,P4-bis(5'-guanosyl) tetraphosphate → 2 H+ + GTP + GMP in the cytosol. 3.6.1.17-RXN, encoded by GLYMA.09G117600 or GLYMA.10G195900 or GLYMA.20G194200 or GLYMA.07G165000.
- H2O + 2,6-dioxo-6-phenylhexa-3-enoate → H+ + benzoate + 2-oxopent-4-enoate in the cytosol. 3.7.1.8-RXN, encoded by GLYMA.10G111700 or GLYMA.12G184300 or GLYMA.11G209300 or GLYMA.03G194800 or GLYMA.04G056700.
- coenzyme A + ATP + benzoate → diphosphate + AMP + benzoyl-CoA in the cytosol. BENZOATE--COA-LIGASE-RXN, no gene assigned.
- benzoyl-CoA + benzyl alcohol → coenzyme A + benzylbenzoate in the cytosol. RXN-6724, encoded by GLYMA.19G242100 or GLYMA.10G159600 or GLYMA.03G244600 or GLYMA.02G001100 or GLYMA.19G242000 or GLYMA.03G244300 or GLYMA.01G152000 or GLYMA.03G244400 or GLYMA.19G241900 or GLYMA.10G000300.
- S-adenosyl-L-methionine + benzoate → S-adenosyl-L-homocysteine + methyl benzoate in the cytosol. RXN-6722, encoded by GLYMA.16G134400 or GLYMA.16G134600 or GLYMA.16G134700 or GLYMA.06G010700.
- 2-oxopent-4-enoate ⇌ (3Z)-2-oxopent-3-enoate in the cytosol. RXN-13459, no gene assigned.
- (2Z)-2-hydroxypenta-2,4-dienoate ⇌ 2-oxopent-4-enoate in the cytosol. RXN-13463, no gene assigned.
- (2E)-2-hydroxypenta-2,4-dienoate ⇌ 2-oxopent-4-enoate in the cytosol. RXN-7282, no gene assigned.
- H2O + (2Z,4E)-2-hydroxy-6-oxohexa-2,4-dienoate → H+ + Formate + 2-oxopent-4-enoate in the cytosol. 3.7.1.9-RXN, encoded by GLYMA.10G172600 or GLYMA.04G224500.
- H2O + 4-nitrophenyl phosphate → H+ + phosphate + 4-nitrophenol in the cytosol. 4-NITROPHENYLPHOSPHATASE-RXN, encoded by GLYMA.09G229200 or GLYMA.13G161900 or GLYMA.17G109400 or GLYMA.06G028100 or GLYMA.12G007500 or GLYMA.06G028200.
- (24R,25R)-3alpha;,7alpha;,12alpha;,24-tetrahydroxy-5beta;-cholestanoyl CoA → H2O + (24E)-3alpha;,7alpha;,12alpha;-trihydroxy-5beta;-cholest-24-enoyl-CoA in the cytosol. 4.2.1.107-RXN, encoded by GLYMA.14G082800 or GLYMA.17G242300.
- L-Serine → pyruvate + ammonium in the cytosol. 4.3.1.17-RXN, encoded by GLYMA.08G013500 or GLYMA.05G206600.
- isopenicillin N → penicillin N in the cytosol. 5.1.1.17-RXN, encoded by GLYMA.03G228300 or GLYMA.20G092400 or GLYMA.10G137700 or GLYMA.02G007800 or GLYMA.19G225600.
- L-Serine → D-serine in the cytosol. 5.1.1.18-RXN, encoded by GLYMA.05G206600 or GLYMA.08G013500.
- D-serine → pyruvate + ammonium in the cytosol. DSERDEAM-RXN, encoded by GLYMA.05G206600 or GLYMA.08G013500.
- D-serine → H+ + H2O + 2-aminoprop-2-enoate in the cytosol. RXN-15581, encoded by GLYMA.08G013500 or GLYMA.05G206600.
- coenzyme A + Acetate + ATP → diphosphate + acetyl-CoA + AMP in the peroxisome. ACETATE--COA-LIGASE-RXN, encoded by GLYMA.15G135700 or GLYMA.09G029900 or GLYMA.07G242200 or GLYMA.17G031800 or GLYMA.07G242100 or GLYMA.08G115400 or GLYMA.06G208400 or GLYMA.05G155800 or GLYMA.15G207200 or GLYMA.19G107300 or GLYMA.16G044600 or GLYMA.05G157600 or GLYMA.08G113600 or GLYMA.04G144600.
- 2 acetyl-CoA ⇌ coenzyme A + acetoacetyl-CoA in the peroxisome. ACETYL-COA-ACETYLTRANSFER-RXN, encoded by GLYMA.02G308500 or GLYMA.14G004600 or GLYMA.07G268500 or GLYMA.17G005300.
- H2O + acetyl-CoA + Oxaloacetate → H+ + coenzyme A + Citrate in the peroxisome. CITSYN-RXN, encoded by GLYMA.08G157700 or GLYMA.08G311200 or GLYMA.02G288500 or GLYMA.18G104400 or GLYMA.14G026400 or GLYMA.15G268500.
- H2O + acetyl-CoA + Glyoxalate → H+ + coenzyme A + L-Malate in the peroxisome. MALSYN-RXN, encoded by GLYMA.17G128100 or GLYMA.05G045900 or GLYMA.17G128000.
- NAD+ + L-Malate ⇌ NADH + H+ + Oxaloacetate in the peroxisome. MALATE-DEH-RXN, encoded by GLYMA.05G026300 or GLYMA.07G113600 or GLYMA.12G159300 or GLYMA.06G231500 or GLYMA.11G043900 or GLYMA.13G104800 or GLYMA.07G185400 or GLYMA.02G005500 or GLYMA.08G063800 or GLYMA.10G006500 or GLYMA.17G100600 or GLYMA.01G197700 or GLYMA.01G197700 or GLYMA.17G100600 or GLYMA.10G006500 or GLYMA.08G063800 or GLYMA.02G005500 or GLYMA.07G185400 or GLYMA.13G104800 or GLYMA.11G043900 or GLYMA.06G231500 or GLYMA.12G159300 or GLYMA.07G113600 or GLYMA.05G026300.
- 2-KETOGLUTARATE_x + L-ASPARTATE_x ⇌ L-Glutamate + Oxaloacetate in the peroxisome. ASPAMINOTRANS-RXN, encoded by GLYMA.08G138800 or GLYMA.11G238300 or GLYMA.11G238200 or GLYMA.05G181000 or GLYMA.18G019100 or GLYMA.18G177700 or GLYMA.06G082400 or GLYMA.03G037700 or GLYMA.17G216000 or GLYMA.04G080700 or GLYMA.14G111800 or GLYMA.01G131100 or GLYMA.06G275700 or GLYMA.16G203600 or GLYMA.09G152700 or GLYMA.12G129700.
- 2-KETOGLUTARATE_x + L-alanine ⇌ pyruvate + L-Glutamate in the peroxisome. GPT, encoded by GLYMA.02G038100 or GLYMA.01G026700 or GLYMA.16G013900 or GLYMA.07G045900 or GLYMA.01G027400 or GLYMA.02G037600.
- 2-KETOGLUTARATE_x + Glycine ⇌ Glyoxalate + L-Glutamate in the peroxisome. GLYCINE-AMINOTRANSFERASE-RXN, encoded by GLYMA.02G038100 or GLYMA.01G026700 or GLYMA.10G122900 or GLYMA.08G302600 or GLYMA.18G116900.
- L-alanine + Glyoxalate ⇌ pyruvate + Glycine in the peroxisome. ALANINE--GLYOXYLATE-AMINOTRANSFERASE-RXN, encoded by GLYMA.02G038100 or GLYMA.01G026700 or GLYMA.10G122900 or GLYMA.11G235900 or GLYMA.09G278300 or GLYMA.18G210500 or GLYMA.08G140200 or GLYMA.08G302600 or GLYMA.11G236200 or GLYMA.05G182600 or GLYMA.03G040600 or GLYMA.18G116900 or GLYMA.18G021000 or GLYMA.01G129400.
- Glyoxalate + L-Serine ⇌ Glycine + hydroxypyruvate in the peroxisome. SERINE-GLYOXYLATE-AMINOTRANSFERASE-RXN, encoded by GLYMA.10G122900 or GLYMA.08G302600 or GLYMA.18G116900.
- NADH + H+ + hydroxypyruvate → NAD+ + Glycerate in the peroxisome. HYDROXYPYRUVATE-REDUCTASE-RXN, encoded by GLYMA.07G081800 or GLYMA.04G110700 or GLYMA.07G082100 or GLYMA.03G020000 or GLYMA.03G019900 or GLYMA.07G082000 or GLYMA.10G281400 or GLYMA.08G205000 or GLYMA.20G107800 or GLYMA.07G081900 or GLYMA.07G019900 or GLYMA.18G237800 or GLYMA.09G255200.
- citrate ⇌ H2O + cis-aconitate in the cytosol. citrate dehydratase, encoded by GLYMA.03G135100 or GLYMA.20G036700 or GLYMA.19G065100 or GLYMA.01G216100 or GLYMA.01G162800 or GLYMA.14G105300 or GLYMA.12G098900 or GLYMA.12G171900 or GLYMA.13G308700 or GLYMA.11G165500 or GLYMA.06G305700 or GLYMA.12G193800 or GLYMA.01G053900 or GLYMA.11G080600.
- H2O + cis-aconitate → D-threo-isocitrate in the cytosol. cis-aconitate hydratase, encoded by GLYMA.12G098900 or GLYMA.12G193800 or GLYMA.06G305700 or GLYMA.11G080600 or GLYMA.01G162800 or GLYMA.13G308700 or GLYMA.03G135100 or GLYMA.20G036700 or GLYMA.19G065100 or GLYMA.01G216100 or GLYMA.14G105300 or GLYMA.12G171900 or GLYMA.11G165500 or GLYMA.01G053900.
- NADP+ + D-threo-isocitrate → H+ + NADPH + oxalosuccinate in the cytosol. isocitrate dehydrogenase (NADP+), encoded by GLYMA.02G241200 or GLYMA.08G160500 or GLYMA.05G005300 or GLYMA.15G266700 or GLYMA.19G005100 or GLYMA.14G211000.
- H+ + oxalosuccinate → CO2 + 2-oxoglutarate in the cytosol. oxalosuccinate decarboxylase, encoded by GLYMA.02G241200 or GLYMA.08G160500 or GLYMA.05G005300 or GLYMA.15G266700 or GLYMA.19G005100 or GLYMA.14G211000.
- oxygen + 2-oxoglutarate + thymine → CO2 + succinate + 5-hydroxymethyluracil in the cytosol. THYMINE-DIOXYGENASE-RXN, encoded by GLYMA.12G006900 or GLYMA.08G339800.
- ATP + AMP → 2 ADP in the cytosol. ADENYL-KIN-RXN, encoded by GLYMA.01G111700 or GLYMA.09G096800 or GLYMA.13G136000 or GLYMA.16G059400 or GLYMA.10G187200 or GLYMA.16G158000 or GLYMA.03G176800 or GLYMA.02G076000 or GLYMA.10G048200 or GLYMA.19G177500 or GLYMA.15G203100 or GLYMA.05G046100 or GLYMA.06G171800 or GLYMA.09G234300 or GLYMA.16G135800 or GLYMA.05G046300 or GLYMA.19G088000 or GLYMA.02G164900 or GLYMA.20G203300 or GLYMA.17G128300.
- AMP + ATP → 2 ADP in the mitochondrion. ADENYL-KIN-RXN, encoded by GLYMA.01G111700 or GLYMA.09G096800 or GLYMA.13G136000 or GLYMA.16G059400 or GLYMA.10G187200 or GLYMA.16G158000 or GLYMA.03G176800 or GLYMA.02G076000 or GLYMA.10G048200 or GLYMA.19G177500 or GLYMA.15G203100 or GLYMA.05G046100 or GLYMA.06G171800 or GLYMA.09G234300 or GLYMA.16G135800 or GLYMA.05G046300 or GLYMA.19G088000 or GLYMA.02G164900 or GLYMA.20G203300 or GLYMA.17G128300.
- AMP + ATP → 2 ADP in the plastid. ADENYL-KIN-RXN, encoded by GLYMA.01G111700 or GLYMA.09G096800 or GLYMA.13G136000 or GLYMA.16G059400 or GLYMA.10G187200 or GLYMA.16G158000 or GLYMA.03G176800 or GLYMA.02G076000 or GLYMA.10G048200 or GLYMA.19G177500 or GLYMA.15G203100 or GLYMA.05G046100 or GLYMA.06G171800 or GLYMA.09G234300 or GLYMA.16G135800 or GLYMA.05G046300 or GLYMA.19G088000 or GLYMA.02G164900 or GLYMA.20G203300 or GLYMA.17G128300.
- H+ + H2O + ADP → ammonium + IDP in the cytosol. ADP-DEAMINASE-RXN, encoded by GLYMA.01G119500 or GLYMA.03G055900 or GLYMA.13G071100 or GLYMA.18G127300 or GLYMA.13G071000 or GLYMA.12G142700 or GLYMA.08G295700.
- ATP + IDP → ADP + ITP in the cytosol. RXN-14120, no gene assigned.
- H2O + ITP → H+ + diphosphate + IMP in the cytosol. RXN0-6382, no gene assigned.
- diphosphate + IMP → 5-phospho-alpha;-D-ribose 1-diphosphate + hypoxanthine in the cytosol. HYPOXANPRIBOSYLTRAN-RXN, encoded by GLYMA.10G220400 or GLYMA.20G171100.
- H2O + ATP + 5-phospho-alpha;-D-ribose 1-diphosphate + nicotinate → phosphate + diphosphate + ADP + Nicotinate ribonucleotide in the cytosol. NICOTINATEPRIBOSYLTRANS-RXN, encoded by GLYMA.04G168100 or GLYMA.11G054700 or GLYMA.17G172500 or GLYMA.01G187500 or GLYMA.05G094000.
- H+ + ATP + Nicotinate ribonucleotide → diphosphate + nicotinate adenine dinucleotide in the cytosol. NICONUCADENYLYLTRAN-RXN, encoded by GLYMA.02G300600 or GLYMA.19G097900 or GLYMA.17G150300 or GLYMA.14G013400 or GLYMA.02G300700.
- ATP + ammonium + nicotinate adenine dinucleotide → NAD + H+ + diphosphate + AMP in the cytosol. NAD-SYNTH-NH3-RXN, no gene assigned.
- H2O + Nicotinate ribonucleotide → H+ + nicotinate + D-ribofuranose 5-phosphate in the cytosol. RXN-8444, no gene assigned.
- H+ + nicotinate + D-ribulose 1-phosphate → phosphate + beta;-D-ribosylnicotinate in the cytosol. RXN-8442, no gene assigned.
- ATP + beta;-D-ribosylnicotinate → H+ + ADP + Nicotinate ribonucleotide in the cytosol. RXN-8443, no gene assigned.
- NAD + H2O + IMP → H+ + NADH + XMP in the cytosol. IMP-DEHYDROG-RXN, encoded by GLYMA.08G164100 or GLYMA.15G263100.
- ATP + ammonium + XMP → 2 H+ + diphosphate + GMP + AMP in the cytosol. GMP-SYN-NH3-RXN, no gene assigned.
- H2O + XMP → phosphate + xanthosine in the cytosol. XMP-5'-nucleotidase, encoded by GLYMA.17G250700 or GLYMA.06G031900.
- H2O + IMP → phosphate + inosine in the cytosol. IMP 5'-nucleotidase, encoded by GLYMA.17G250700 or GLYMA.06G031900.
- NADP+ + D-sorbitol 6-phosphate → H+ + NADPH + beta;-D-glucose 6-phosphate in the cytosol. ALDOSE-6-PHOSPHATE-REDUCTASE-NADPH-RXN, encoded by GLYMA.11G110200.
- H2O + S-ALLANTOIN_c → H+ + allantoate in the cytosol. ALLANTOINASE-RXN, encoded by GLYMA.15G073000 or GLYMA.13G240500 or GLYMA.15G072900 or GLYMA.13G240600.
- 2 H+ + H2O + allantoate → CO2 + ammonium + S-ureidoglycine in the cytosol. ALLANTOATE-DEIMINASE-RXN, encoded by GLYMA.09G050800 or GLYMA.15G156900.
- H2O + S-ureidoglycine → ammonium + S-ureidoglycolate in the cytosol. URUR-RXN, encoded by GLYMA.17G148400 or GLYMA.05G066500.
- 2 H+ + H2O + S-ureidoglycolate → CO2 + 2 ammonium + Glyoxalate in the cytosol. UREIDOGLYCOLATE-HYDROLASE-RXN, encoded by GLYMA.10G184900 or GLYMA.14G120400 or GLYMA.20G205500.
- H2O + allantoate → urea + S-ureidoglycolate in the cytosol. ALLANTOICASE-RXN, no gene assigned.
- H2O + melibiose → beta;-D-glucose + alpha;-D-galactose in the cytosol. alpha;-galactosidase, no gene assigned.
- H+ + H2O + AMP → ammonium + IMP in the cytosol. AMP-DEAMINASE-RXN, encoded by GLYMA.12G142700 or GLYMA.18G127300 or GLYMA.01G119500 or GLYMA.13G071100 or GLYMA.03G055900 or GLYMA.08G295700 or GLYMA.13G071000.
- H2O + AMP → phosphate + adenosine in the cytosol. AMP-5'-nucleotidase, no gene assigned.
- diphosphate → ATP + RNA-processing-cost_c in the cytosol. AMP_biomass, no gene assigned. Closed in the default model.
- 2 H2O + ATP → 2 H+ + 2 phosphate + AMP in the cytosol. APYRASE-RXN, encoded by GLYMA.02G107700 or GLYMA.01G154700 or GLYMA.01G047100 or GLYMA.11G089700 or GLYMA.16G043500 or GLYMA.16G043300 or GLYMA.16G043400.
- H2O + L-arginine → L-ornithine + Urea in the mitochondrion. ARGINASE-RXN, encoded by GLYMA.01G139300 or GLYMA.01G140200 or GLYMA.03G028000 or GLYMA.17G131300.
- L-ornithine + carbamoyl-phosphate ⇌ H+ + L-citrulline + phosphate in the mitochondrion. ORNCARBAMTRANSFER-RXN, encoded by GLYMA.06G030600 or GLYMA.04G030500 or GLYMA.08G206400.
- 2-oxoglutarate + L-ornithine ⇌ L-glutamate + L-glutamate-5-semialdehyde in the mitochondrion. Ornithine--oxo-glutarate aminotransferase, no gene assigned.
- 2-oxoglutarate + L-alanine ⇌ L-glutamate + pyruvate in the mitochondrion. GPT, encoded by GLYMA.02G038100 or GLYMA.01G026700 or GLYMA.16G013900 or GLYMA.07G045900 or GLYMA.01G027400 or GLYMA.02G037600.
- 2-oxoglutarate + L-aspartate ⇌ Oxaloacetate + L-glutamate in the mitochondrion. ASPAMINOTRANS-RXN, encoded by GLYMA.08G138800 or GLYMA.11G238300 or GLYMA.11G238200 or GLYMA.05G181000 or GLYMA.18G019100 or GLYMA.18G177700 or GLYMA.06G082400 or GLYMA.03G037700 or GLYMA.17G216000 or GLYMA.04G080700 or GLYMA.14G111800 or GLYMA.01G131100 or GLYMA.06G275700 or GLYMA.16G203600 or GLYMA.09G152700 or GLYMA.12G129700.
- 2-oxoglutarate + L-Isoleucine ⇌ (S)-3-methyl-2-oxopentanoate + L-glutamate in the mitochondrion. Isoleucine transaminase, encoded by GLYMA.10G156700 or GLYMA.03G240100.
- NAD+ + coenzyme A + (S)-3-methyl-2-oxopentanoate → NADH + CO2 + 2-methylbutanoyl-CoA in the mitochondrion. (S)-3-methyl-2-oxopentanoate dehydrogenase (acylating), encoded by GLYMA.07G246000 or GLYMA.06G120300 or GLYMA.04G243000 or GLYMA.04G212100 or GLYMA.18G148300 or GLYMA.17G028000.
- H+ + an oxidized electron-transfer flavoprotein + 2-methylbutanoyl-CoA → a reduced electron-transfer flavoprotein + (E)-2-methylcrotonoyl-CoA in the mitochondrion. 2-MEBUCOA-ETF-RXN, no gene assigned.
- (E)-2-methylcrotonoyl-CoA + H2O → 2-methyl-3-hydroxybutyryl-CoA in the mitochondrion. Tiglyl-CoA hydratase, no gene assigned.
- 2-methyl-3-hydroxybutyryl-CoA + NAD+ → H+ + NADH + 2-methylacetoacetyl-CoA in the mitochondrion. 1.1.1.178-RXN, no gene assigned.
- 2-methylacetoacetyl-CoA + coenzyme A → propanoyl-CoA + acetyl-CoA in the mitochondrion. 2-methylacetoacetyl-CoA thiolase, no gene assigned.
- 2 acetyl-CoA ⇌ coenzyme A + ACETOACETYL-COA_m in the mitochondrion. ACETYL-COA-ACETYLTRANSFER-RXN, encoded by GLYMA.02G308500 or GLYMA.14G004600 or GLYMA.07G268500 or GLYMA.17G005300.
- 3-KETOBUTYRATE_m + acetyl-CoA ⇌ ACETOACETYL-COA_m + acetate in the mitochondrion. ACTCOA_m, no gene assigned.
- Oxaloacetate + H2O + acetyl-CoA → H+ + coenzyme A + citrate in the mitochondrion. CITSYN-RXN, encoded by GLYMA.08G157700 or GLYMA.08G311200 or GLYMA.02G288500 or GLYMA.18G104400 or GLYMA.14G026400 or GLYMA.15G268500.
- citrate ⇌ cis-aconitate + H2O in the mitochondrion. citrate dehydratase, encoded by GLYMA.03G135100 or GLYMA.20G036700 or GLYMA.19G065100 or GLYMA.01G216100 or GLYMA.01G162800 or GLYMA.14G105300 or GLYMA.12G098900 or GLYMA.12G171900 or GLYMA.13G308700 or GLYMA.11G165500 or GLYMA.06G305700 or GLYMA.12G193800 or GLYMA.01G053900 or GLYMA.11G080600.
- cis-aconitate + H2O → D-threo-isocitrate in the mitochondrion. cis-aconitate hydratase, encoded by GLYMA.12G098900 or GLYMA.12G193800 or GLYMA.06G305700 or GLYMA.11G080600 or GLYMA.01G162800 or GLYMA.13G308700 or GLYMA.03G135100 or GLYMA.20G036700 or GLYMA.19G065100 or GLYMA.01G216100 or GLYMA.14G105300 or GLYMA.12G171900 or GLYMA.11G165500 or GLYMA.01G053900.
- D-threo-isocitrate + NADP ⇌ CO2 + 2-oxoglutarate + NADPH in the mitochondrion. ISOCITDEH-RXN, encoded by GLYMA.02G241200 or GLYMA.08G160500 or GLYMA.05G005300 or GLYMA.15G266700 or GLYMA.19G005100 or GLYMA.14G211000.
- NAD+ + coenzyme A + 2-oxoglutarate → NADH + CO2 + succinyl-CoA in the mitochondrion. 2-oxoglutarate dehydrogenase complex, no gene assigned.
- coenzyme A + succinate + ATP ⇌ succinyl-CoA + ADP + phosphate in the mitochondrion. SUCCCOASYN-RXN, encoded by GLYMA.13G125400 or GLYMA.10G039000 or GLYMA.09G164900 or GLYMA.16G213200 or GLYMA.18G157500 or GLYMA.04G142900.
- 2 H+ + 2-oxoglutarate + 2-oxoglutarate-dehydrogenase-E2-protein-N6-lipoyl-L-lysine_m → CO2 + 2-oxoglutarate-dehydrogenase-E2-protein-N6-S-succinyldihydrolipoyl-L-lysine_m in the mitochondrion. 2OXOGLUTDECARB_RXN_m, encoded by GLYMA.20G099200 or GLYMA.10G290100 or GLYMA.18G287400 or GLYMA.02G094300.
- 2-oxoglutarate-dehydrogenase-E2-protein-N6-S-succinyldihydrolipoyl-L-lysine_m + CoA → H+ + succinyl-CoA + 2-oxoglutarate-dehydrogenase-E2-protein-N6-dihydrolipoyl-L-lysine_m in the mitochondrion. RXN0_1147_m, encoded by GLYMA.02G292500 or GLYMA.14G022100.
- NAD+ + 2-oxoglutarate-dehydrogenase-E2-protein-N6-dihydrolipoyl-L-lysine_m → H+ + NADH + 2-oxoglutarate-dehydrogenase-E2-protein-N6-lipoyl-L-lysine_m in the mitochondrion. RXN_7716_m, no gene assigned.
- 2-oxoglutarate + L-Leucine ⇌ 4-methyl-2-oxopentanoate + L-glutamate in the mitochondrion. BRANCHED-CHAINAMINOTRANSFERLEU-RXN, encoded by GLYMA.01G196300 or GLYMA.08G063300 or GLYMA.07G186100 or GLYMA.08G063200 or GLYMA.11G045300 or GLYMA.08G063000 or GLYMA.04G049200 or GLYMA.07G186000 or GLYMA.06G050100 or GLYMA.01G027400 or GLYMA.02G037600 or GLYMA.07G168700 or GLYMA.10G156700 or GLYMA.03G240100.
- NAD+ + coenzyme A + 4-methyl-2-oxopentanoate → NADH + CO2 + isovaleryl-CoA in the mitochondrion. 4-methyl-2-oxopentanoate dehydrogenase (acylating), encoded by GLYMA.07G246000 or GLYMA.06G120300 or GLYMA.04G243000 or GLYMA.04G212100 or GLYMA.18G148300 or GLYMA.17G028000.
- H+ + an oxidized electron-transfer flavoprotein + isovaleryl-CoA → a reduced electron-transfer flavoprotein + 3-methylcrotonyl-CoA in the mitochondrion. RXN0_2301_m, encoded by GLYMA.U019900 or GLYMA.12G071100.
- ATP + hydrogen carbonate + 3-methylcrotonyl-CoA → H+ + ADP + phosphate + 3-methylglutaconyl-CoA in the mitochondrion. METHYLCROTONYL-COA-CARBOXYLASE-RXN, encoded by GLYMA.02G131500 or GLYMA.02G145300 or GLYMA.10G028700 or GLYMA.07G213500.
- H2O + 3-methylglutaconyl-CoA → (S)-3-hydroxy-3-methylglutaryl-CoA in the mitochondrion. METHYLGLUTACONYL-COA-HYDRATASE-RXN, encoded by GLYMA.05G063900 or GLYMA.17G145600.
- (S)-3-hydroxy-3-methylglutaryl-CoA → 3-KETOBUTYRATE_m + acetyl-CoA in the mitochondrion. HYDROXYMETHYLGLUTARYL-COA-LYASE-RXN, encoded by GLYMA.20G043000 or GLYMA.02G277900 or GLYMA.14G036600 or GLYMA.19G128600 or GLYMA.07G235400.
- acetyl-CoA + L-Serine → coenzyme A + O-acetyl-L-serine in the mitochondrion. SERINE-O-ACETTRAN-RXN, encoded by GLYMA.02G299100 or GLYMA.02G042000 or GLYMA.16G027700 or GLYMA.16G118800 or GLYMA.17G208800 or GLYMA.11G084100 or GLYMA.18G188200 or GLYMA.07G058800 or GLYMA.01G160000 or GLYMA.18G080000 or GLYMA.14G014700 or GLYMA.08G327400.
- O-acetyl-L-serine + H2S → H+ + acetate + L-Cysteine in the mitochondrion. ACSERLY-RXN, encoded by GLYMA.19G242300 or GLYMA.03G244800 or GLYMA.20G229000 or GLYMA.08G164600 or GLYMA.10G247900 or GLYMA.01G237900 or GLYMA.11G005800 or GLYMA.07G206800 or GLYMA.20G148100 or GLYMA.03G006700 or GLYMA.15G262500 or GLYMA.20G228900 or GLYMA.02G138400 or GLYMA.10G159700 or GLYMA.19G119200 or GLYMA.10G159800 or GLYMA.18G234600 or GLYMA.09G258000 or GLYMA.01G051100.
- an ubiquinone + a reduced electron-transfer flavoprotein → H+ + an ubiquinol + an oxidized electron-transfer flavoprotein in the mitochondrion. 1_5_5_1_RXN_m, encoded by GLYMA.20G093500 or GLYMA.15G029200.
- H+ + isobutanoyl-CoA + an oxidized electron-transfer flavoprotein → a reduced electron-transfer flavoprotein + methylacrylyl-CoA in the mitochondrion. MEPROPCOA-ETF-RXN, no gene assigned.
- H2O + methylacrylyl-CoA → (S)-3-hydroxy-isobutanoyl-CoA in the mitochondrion. Methylacrylyl-CoA hydratase, no gene assigned.